Vitamin B12 metabolism in Mycobacterium abscessus M154
Subsystem of AGORA2 Mycobacterium abscessus M154, a genome-scale metabolic model of Mycobacterium abscessus M154, version 2.01. It holds 31 reactions and 23 genes.
Reactions are grouped by the subsystem they have in other AGORA2 strains.

1. Cobinamide adenyltransferase, EC 2.5.1.17
   ATP + Cobinamide + H+ <=> Adenosyl cobinamide + triphosphate(5-)  (cytoplasm)
   Genes: UUO_RS0103190

2. Adenosyl cobinamide kinase, EC 2.7.1.156
   Adenosyl cobinamide + ATP => Adenosyl cobinamide phosphate + ADP + H+  (cytoplasm)
   Genes: UUO_RS0122895

3. Adenosyl cobinamide phosphate guanyltransferase, EC 2.7.1.156
   Adenosyl cobinamide phosphate + GTP + H+ => Adenosine-GDP-cobinamide + Diphosphate  (cytoplasm)
   Genes: 1162288.3.4568_35.peg

4. Adenosylcobalamin 5-phosphate synthase, EC 3.1.3.73
   Adenosine-GDP-cobinamide + N1-(alpha-D-ribosyl)-5,6-dimethylbenzimidazole => Adenosylcobalamin + GMP + H+  (cytoplasm)
   Genes: 1162288.3.4570_37.peg

5. Adenosyl cobinamide kinase (GTP), EC 2.7.1.156
   Adenosyl cobinamide + GTP => Adenosyl cobinamide phosphate + GDP + H+  (cytoplasm)
   Genes: UUO_RS0122895

6. precorrin-3B C17-methyltransferase, EC 2.1.1.131
   S-Adenosyl-L-methionine + cobalt-precorrin 3 => S-Adenosyl-L-homocysteine + cobalt-precorrin 4  (cytoplasm)
   Genes: 1162288.3.3390_9.peg

7. S adenosyl L methionine precorrin 1 C methyltransferase
   S-Adenosyl-L-methionine + Precorrin 1 <=> S-Adenosyl-L-homocysteine + dihydrosirohydrochlorin  (cytoplasm)
   Genes: UUO_RS0104925 or UUO_RS0103120

8. S adenosyl L methionine uroporphyrinogen III C methyltransferase
   S-Adenosyl-L-methionine + Uroporphyrinogen III <=> S-Adenosyl-L-homocysteine + H+ + Precorrin 1  (cytoplasm)
   Genes: UUO_RS0104925 or UUO_RS0103120

9. precorrin-2 C20-methyltransferase, EC 2.1.1.130
   S-Adenosyl-L-methionine + dihydrosirohydrochlorin => S-Adenosyl-L-homocysteine + H+ + Precorrin 3 A  (cytoplasm)
   Genes: 1162288.3.3390_9.peg

10. Cobalamin biosynthesis protein CobG, EC 1.14.13.83
   H+ + 0.5 O2 + Precorrin 3 A => Precorrin 3B  (cytoplasm)
   Genes: 1162288.3.3392_40.peg

11. precorrin-3B C17-methyltransferase, EC 2.1.1.131
   S-Adenosyl-L-methionine + Precorrin 3B => S-Adenosyl-L-homocysteine + 3 H+ + Precorrin 4  (cytoplasm)
   Genes: 1162288.3.3390_9.peg

12. precorrin-4 C11-methyltransferase, EC 2.1.1.133
   S-Adenosyl-L-methionine + Precorrin 4 => S-Adenosyl-L-homocysteine + H+ + Precorrin 5  (cytoplasm)
   Genes: 1162288.3.3388.peg

13. Precorrin 5 <=> Precorrin 6X, EC 2.1.1.152
   S-Adenosyl-L-methionine + H2O + Precorrin 5 => Acetate + S-Adenosyl-L-homocysteine + H+ + Precorrin 6A  (cytoplasm)
   Genes: 1162288.3.4515.peg

14. precorrin-6A reductase, EC 1.3.1.54
   H+ + NADPH + Precorrin 6A => NADP+ + Precorrin 6B  (cytoplasm)
   Genes: 1162288.3.3389_15.peg

15. precorrin-6Y C5,15-methyltransferase (decarboxylating), EC 2.1.1.132
   2 S-Adenosyl-L-methionine + Precorrin 6B => 2 S-Adenosyl-L-homocysteine + CO2 + 2 H+ + Precorrin 8  (cytoplasm)
   Genes: 1162288.3.3387_21_17.peg

16. precorrin-8X methylmutase, EC 5.4.1.2
   H+ + Precorrin 8 => Hydrogenobyrinate  (cytoplasm)
   Genes: 1162288.3.3391_25.peg

17. Hydrogenobyrinate  <=> Hydrogenobyrinate a,c diamide, EC 6.3.5.9, 6.3.5.11
   2 ATP + 2 L-glutamine + H2O + Hydrogenobyrinate => 2 ADP + 2 L-glutamate + H+ + Hydrogenobyrinate a,c diamide + Diphosphate  (cytoplasm)
   Genes: 1162288.3.630_27.peg

18. cobaltochelatase, EC 6.6.1.2
   ATP + Co2+ + H2O + Hydrogenobyrinate a,c diamide => ADP + Cob(II)yrinate a,c diamide + 3 H+ + phosphate  (cytoplasm)
   Genes: 1162288.3.632_48_47.peg or 1162288.3.632_48_47.peg

19. cob(II)yrinic acid a,c-diamide reductase, EC 1.16.8.1
   2 Cob(II)yrinate a,c diamide + NADH => 2 Cob(I)yrinate a,c diamide + H+ + NAD+  (cytoplasm)
   Genes: UUO_RS0110955

20. cob(I)yrinic acid a,c-diamide adenosyltransferase, EC 2.5.1.17
   ATP + Cob(I)yrinate a,c diamide + H+ => Adenosyl cobyrinate diamide + triphosphate(5-)  (cytoplasm)
   Genes: 1162288.3.1857_31.peg or 1162288.3.631_29.peg

21. adenosylcobyric acid synthase (glutamine-hydrolysing), EC 6.3.5.10
   Adenosyl cobyrinate diamide + 4 ATP + 4 L-glutamine + 4 H2O => adenosyl-cobyric acid + 4 ADP + 4 L-glutamate + 4 H+ + 4 phosphate  (cytoplasm)
   Genes: 1162288.3.638.peg

22. adenosylcobinamide-phosphate synthase, EC 6.3.1.10
   adenosyl-cobyric acid + D-1-Aminopropan-2-ol O-phosphate + ATP => Adenosyl cobinamide phosphate + ADP + H+ + phosphate  (cytoplasm)
   Genes: 1162288.3.4628_33.peg

23. sirohydrochlorin dehydrogenase (NAD), EC 1.3.1.76, 2.1.1.107
   dihydrosirohydrochlorin + NAD+ => H+ + NADH + sirohydrochlorin  (cytoplasm)
   Genes: 1162288.3.617_1_2.peg or 1162288.3.617_1_2.peg or 1162288.3.983_2.peg

24. sirohydrochlorin ferrochelatase, EC 2.1.1.107, 1.3.1.76, 4.99.1.4
   Fe2+ + sirohydrochlorin => 3 H+ + Siroheme  (cytoplasm)

25. precorrin-6A reductase, EC 1.3.1.54
   cobalt-precorrin 6 + H+ + NADPH => cobalt-dihydro-precorrin 6 + NADP+  (cytoplasm)
   Genes: 1162288.3.3389_15.peg

26. precorrin-6Y C5,15-methyltransferase (decarboxylating), EC 2.1.1.132
   2 S-Adenosyl-L-methionine + cobalt-dihydro-precorrin 6 => 2 S-Adenosyl-L-homocysteine + CO2 + cobalt-precorrin 8 + H+  (cytoplasm)
   Genes: 1162288.3.3387_21_17.peg

27. precorrin-8X methylmutase, EC 5.4.1.2
   cobalt-precorrin 8 <=> Cobyrinate  (cytoplasm)
   Genes: 1162288.3.3391_25.peg

28. Cob(II)yrinate a,c-diamide synthase (glutamine-hydrolysing), EC 6.3.1.-
   2 ATP + Cobyrinate + 2 L-glutamine + H2O => 2 ADP + Cob(II)yrinate a,c diamide + 2 L-glutamate + H+ + Diphosphate  (cytoplasm)
   Genes: 1162288.3.630_27.peg

29. Oxygen Independent coproporphyrinogen-III oxidase, EC 1.3.99.22
   2 S-Adenosyl-L-methionine + Coproporphyrinogen III => 2 CO2 + 2 5-Deoxyadenosine + 2 L-methionine + Protoporphyrinogen IX  (cytoplasm)

30. alpha-ribazole 5-phosphate phosphatase, EC 3.1.3.-
   N1-(5-Phospho-alpha-D-ribosyl)-5,6-dimethylbenzimidazole + H2O => phosphate + N1-(alpha-D-ribosyl)-5,6-dimethylbenzimidazole  (cytoplasm)

31. threonine-phosphate decarboxylase, EC 4.1.1.81
   H+ + L-Threonine O-3-phosphate => D-1-Aminopropan-2-ol O-phosphate + CO2  (cytoplasm)
   Genes: 1162288.3.4624.peg

Genes: 1162288.3.4568_35.peg, 1162288.3.4628_33.peg, 1162288.3.638.peg, UUO_RS0122895, 1162288.3.4570_37.peg, UUO_RS0103190, 1162288.3.632_48_47.peg, 1162288.3.3390_9.peg, 1162288.3.3387_21_17.peg, 1162288.3.3389_15.peg, 1162288.3.3391_25.peg, 1162288.3.1857_31.peg, 1162288.3.631_29.peg, UUO_RS0110955, 1162288.3.630_27.peg, UUO_RS0104925, UUO_RS0103120, 1162288.3.3388.peg, 1162288.3.3392_40.peg, 1162288.3.4515.peg, 1162288.3.617_1_2.peg, 1162288.3.983_2.peg, 1162288.3.4624.peg